Pathway: Arginine and proline metabolism - Bacillus sp. JS
KEGG pathway bjs00330
Organism: Bacillus sp. JS (Prokaryotes > Bacteria > Bacilli > Bacillus)
Derived from the reference map by orthology, which does not show that the pathway is active here.
Class: Metabolism > Amino acid metabolism

Polyamine biosynthesis, arginine => agmatine => putrescine => spermidine (module M00133, complete in this genome):
1) L-Arginine => Agmatine. L-Arginine <=> Agmatine + CO2 (R00566, EC 4.1.1.19). Catalysed by arginine decarboxylase: MY9_1603.
2) Agmatine => Putrescine. Agmatine + H2O <=> Putrescine + Urea (R01157, EC 3.5.3.11). Catalysed by agmatinase: MY9_3835.
3) New starting compound: S-Adenosyl-L-methionine => S-Adenosylmethioninamine. S-Adenosyl-L-methionine + H+ <=> S-Adenosylmethioninamine + CO2 (R00178, EC 4.1.1.50). Catalysed by S-adenosylmethionine decarboxylase: MY9_2892.
4) S-Adenosylmethioninamine + Putrescine => Spermidine. S-Adenosylmethioninamine + Putrescine <=> 5'-Methylthioadenosine + Spermidine (R01920, EC 2.5.1.16). Catalysed by spermidine synthase: MY9_3836.

Proline metabolism (module M00972, complete in this genome):
1) L-Ornithine <=> L-Glutamate 5-semialdehyde. L-Ornithine + 2-Oxoglutarate <=> L-Glutamate 5-semialdehyde + L-Glutamate (R00667, EC 2.6.1.13). Catalysed by ornithine--oxo-acid transaminase: MY9_4169.
2) L-Glutamate 5-semialdehyde <=> (S)-1-Pyrroline-5-carboxylate. L-Glutamate 5-semialdehyde <=> (S)-1-Pyrroline-5-carboxylate + H2O (R03314). Non-enzymatic.
3) (S)-1-Pyrroline-5-carboxylate <=> L-Proline. L-Proline + NAD+ <=> (S)-1-Pyrroline-5-carboxylate + NADH + H+ (R01248, EC 1.5.1.2). Catalysed by pyrroline-5-carboxylate reductase: MY9_2018, MY9_1415, MY9_2398. Alternatively: L-Proline + NADP+ <=> (S)-1-Pyrroline-5-carboxylate + NADPH + H+ (R01251, EC 1.5.1.2). Catalysed by pyrroline-5-carboxylate reductase: MY9_2018, MY9_1415, MY9_2398.
4) L-Proline => (S)-1-Pyrroline-5-carboxylate. L-Proline + Quinone <=> (S)-1-Pyrroline-5-carboxylate + Hydroquinone (R01253, EC 1.5.5.2). Catalysed by proline dehydrogenase: MY9_0329, MY9_3324.

Proline biosynthesis, glutamate => proline (module M00015, complete in this genome):
1) L-Glutamate => L-Glutamyl 5-phosphate. ATP + L-Glutamate <=> ADP + L-Glutamyl 5-phosphate (R00239, EC 2.7.2.11). Catalysed by glutamate 5-kinase: MY9_2017, MY9_1437.
2) L-Glutamyl 5-phosphate => L-Glutamate 5-semialdehyde. L-Glutamate 5-semialdehyde + Orthophosphate + NADP+ <=> L-Glutamyl 5-phosphate + NADPH + H+ (R03313, EC 1.2.1.41). Catalysed by glutamate-5-semialdehyde dehydrogenase: MY9_1438.
3) L-Glutamate 5-semialdehyde <=> (S)-1-Pyrroline-5-carboxylate. L-Glutamate 5-semialdehyde <=> (S)-1-Pyrroline-5-carboxylate + H2O (R03314). Non-enzymatic.
4) (S)-1-Pyrroline-5-carboxylate <=> L-Proline. Reaction R01251 (MY9_2018, MY9_1415, MY9_2398), as in step 3 of module M00972.

GABA biosynthesis, eukaryotes, putrescine => GABA (module M00135, complete in this genome):
1) Putrescine => N-Acetylputrescine. Reaction R01156. No gene is listed for this step.
2) N-Acetylputrescine => N4-Acetylaminobutanal. N-Acetylputrescine + H2O + Oxygen <=> N4-Acetylaminobutanal + Ammonia + Hydrogen peroxide (R04025, EC 1.4.3.4). Catalysed by monoamine oxidase: MY9_2059.
3) N4-Acetylaminobutanal => 4-Acetamidobutanoate. N4-Acetylaminobutanal + NAD+ + H2O <=> 4-Acetamidobutanoate + NADH + H+ (R05050, EC 1.2.1.3). Catalysed by aldehyde dehydrogenase (NAD+): MY9_3891, MY9_4122, MY9_2113, MY9_3999.
4) 4-Acetamidobutanoate => 4-Aminobutanoate. Reaction R01987. No gene is listed for this step.

Further reactions:
- L-Glutamate 5-semialdehyde => L-Glutamate. L-Glutamate 5-semialdehyde + NADP+ + H2O <=> L-Glutamate + NADPH + H+ (R13148, EC 1.2.1.88). Catalysed by 1-pyrroline-5-carboxylate dehydrogenase: MY9_0330, MY9_3870.
- L-Arginine => L-Ornithine. L-Arginine + H2O <=> L-Ornithine + Urea (R00551, EC 3.5.3.1). Catalysed by arginase: MY9_4167.
- N(omega)-Hydroxyarginine => Nitric oxide. 2 N(omega)-Hydroxyarginine + Reduced flavodoxin + 2 Oxygen <=> 2 L-Citrulline + 2 Nitric oxide + Oxidized flavodoxin + 2 H2O (R11713, EC 1.14.14.47). Catalysed by nitric-oxide synthase, bacterial: MY9_0854.
- L-Arginine => N(omega)-Hydroxyarginine. 2 L-Arginine + 2 Reduced flavodoxin + 2 Oxygen <=> 2 N(omega)-Hydroxyarginine + 2 Oxidized flavodoxin + 2 H2O (R11712, EC 1.14.14.47). Catalysed by nitric-oxide synthase, bacterial: MY9_0854.
- 4-Aminobutyraldehyde => 4-Aminobutanoate. 4-Aminobutyraldehyde + NADP+ + H2O <=> 4-Aminobutanoate + NADPH + H+ (R01986, EC 1.2.1.3). Catalysed by aldehyde dehydrogenase (NAD+): MY9_3891, MY9_4122, MY9_2113, MY9_3999.
- 4-Aminobutyraldehyde => 4-Aminobutanoate. 4-Aminobutyraldehyde + NAD+ + H2O <=> 4-Aminobutanoate + NADH + H+ (R02549, EC 1.2.1.3). Catalysed by aldehyde dehydrogenase (NAD+): MY9_3891, MY9_4122, MY9_2113, MY9_3999.
- Putrescine => N-Acetylputrescine. Acetyl-CoA + Putrescine <=> CoA + N-Acetylputrescine (R01154, EC 2.3.1.57). Catalysed by diamine N-acetyltransferase: MY9_2635.
- L-Glutamate 5-semialdehyde => L-Glutamate. L-Glutamate 5-semialdehyde + NAD+ + H2O <=> L-Glutamate + NADH + H+ (R00245, EC 1.2.1.88). Catalysed by 1-pyrroline-5-carboxylate dehydrogenase: MY9_0330, MY9_3870.
- (S)-1-Pyrroline-5-carboxylate => L-Glutamate. (S)-1-Pyrroline-5-carboxylate + NAD+ + 2 H2O <=> L-Glutamate + NADH + H+ (R00707, EC 1.2.1.88). Catalysed by 1-pyrroline-5-carboxylate dehydrogenase: MY9_0330, MY9_3870.
- L-1-Pyrroline-3-hydroxy-5-carboxylate => Hydroxyproline. Hydroxyproline + NAD+ <=> L-1-Pyrroline-3-hydroxy-5-carboxylate + NADH + H+ (R03291, EC 1.5.1.2). Catalysed by pyrroline-5-carboxylate reductase: MY9_2018, MY9_1415, MY9_2398.
- L-1-Pyrroline-3-hydroxy-5-carboxylate => Hydroxyproline. Hydroxyproline + NADP+ <=> L-1-Pyrroline-3-hydroxy-5-carboxylate + NADPH + H+ (R03293, EC 1.5.1.2). Catalysed by pyrroline-5-carboxylate reductase: MY9_2018, MY9_1415, MY9_2398.
- L-4-Hydroxyglutamate semialdehyde => L-erythro-4-Hydroxyglutamate. L-erythro-4-Hydroxyglutamate + NADH + H+ <=> L-4-Hydroxyglutamate semialdehyde + NAD+ + H2O (R05051, EC 1.2.1.88). Catalysed by 1-pyrroline-5-carboxylate dehydrogenase: MY9_0330, MY9_3870.
- L-erythro-4-Hydroxyglutamate => (4R)-4-Hydroxy-2-oxoglutarate. L-erythro-4-Hydroxyglutamate + 2-Oxoglutarate <=> (4R)-4-Hydroxy-2-oxoglutarate + L-Glutamate (R05052, EC 2.6.1.1). Catalysed by aspartate aminotransferase: MY9_2242; aspartate aminotransferase: MY9_1053.
- L-erythro-4-Hydroxyglutamate => (4R)-4-Hydroxy-2-oxoglutarate. D-Aspartate + (4R)-4-Hydroxy-2-oxoglutarate <=> Oxaloacetate + L-erythro-4-Hydroxyglutamate (R05053, EC 2.6.1.21). Catalysed by D-alanine transaminase: MY9_1062.
- L-1-Pyrroline-3-hydroxy-5-carboxylate => L-erythro-4-Hydroxyglutamate. L-1-Pyrroline-3-hydroxy-5-carboxylate + NAD+ + 2 H2O <=> L-erythro-4-Hydroxyglutamate + NADH + H+ (R04444, EC 1.2.1.88). Catalysed by 1-pyrroline-5-carboxylate dehydrogenase: MY9_0330, MY9_3870.
- L-1-Pyrroline-3-hydroxy-5-carboxylate => L-erythro-4-Hydroxyglutamate. L-1-Pyrroline-3-hydroxy-5-carboxylate + NADP+ + 2 H2O <=> L-erythro-4-Hydroxyglutamate + NADPH + H+ (R04445, EC 1.2.1.88). Catalysed by 1-pyrroline-5-carboxylate dehydrogenase: MY9_0330, MY9_3870.

Modules complete in this genome:
- Polyamine biosynthesis, arginine => agmatine => putrescine => spermidine (M00133)
- GABA biosynthesis, eukaryotes, putrescine => GABA (M00135)
- Proline biosynthesis, glutamate => proline (M00015)
- Proline degradation, proline => glutamate (M00970)
- Proline metabolism (M00972)
